AGORA2 Escherichia coli TW09098: Heme synthesis
Organism: Escherichia coli TW09098
9 reactions and 8 genes.

- Fe2+ + Protoporphyrin => 2 H+ + Protoheme in the cytosol. Ferrochelatase, Cytosol, encoded by ECTW09098_RS22410. MetaNetX MNXR70157.
- Farnesyl diphosphate + H2O + Protoheme => Heme O + Diphosphate in the cytosol. Heme O synthase (EC 2.5.1.-), encoded by ECTW09098_RS22645. MetaNetX MNXR83103.
- L-Glutamate 1-semialdehyde <=> 5-Amino-4-oxopentanoate in the cytosol. glutamate-1-semialdehyde aminotransferase (EC 5.4.3.8), encoded by ECTW09098_RS24185. MetaNetX MNXR2422.
- 2 5-Amino-4-oxopentanoate => 2 H2O + H+ + Porphobilinogen in the cytosol. Porphobilinogen Synthase (EC 4.2.1.24), encoded by ECTW09098_RS22945. Rhea 24067; KEGG R00036; MetaNetX MNXR103095.
- H2O + 4 Porphobilinogen => Hydroxymethylbilane + 4 Ammonium in the cytosol. Hydroxymethylbilane Synthase (EC 2.5.1.61, 4.3.1.8), encoded by ECTW09098_RS03185. Rhea 13188; KEGG R00084; MetaNetX MNXR100658.
- Hydroxymethylbilane => H2O + Uroporphyrinogen III in the cytosol. Uroporphyrinogen-Iii Synthase (EC 4.2.1.75), encoded by ECTW09098_RS03190. KEGG R03165; MetaNetX MNXR105139.
- 4 H+ + Uroporphyrinogen III => 4 CO2 + Coproporphyrinogen III in the cytosol. Uroporphyrinogen Decarboxylase (Uroporphyrinogen Iii) (EC 4.1.1.37), encoded by ECTW09098_RS02235. KEGG R03197; MetaNetX MNXR105140.
- Coproporphyrinogen III + 2 H+ + O2 => 2 CO2 + 2 H2O + Protoporphyrinogen IX in the cytosol. Coproporphyrinogen Oxidase (O2 Required) (EC 1.3.3.3), encoded by ECTW09098_RS10050. Rhea 18260; KEGG R03220; MetaNetX MNXR96880.
- UroporphyrinogenI + 4 H+ => 4 CO2 + Coproporphyrinogen I in the cytosol. uroporphyrinogen decarboxylase (uroporphyrinogen I) (EC 4.1.1.37), encoded by ECTW09098_RS02235. MetaNetX MNXR5289.